Cardiolipin Biosynthesis CL(i-15:0/17:0/a-17:0/a-25:0) (PW323428)

Organism: Mus musculus
Category: Metabolic
Propagated by homology from PW239454

Description
Cardiolipin (CL) is an important component of the inner mitochondrial membrane where it constitutes about 20% of the total lipid composition. It is essential for the optimal function of numerous enzymes that are involved in mitochondrial energy metabolism (Wikipedia). Cardiolipin biosynthesis occurs mainly in the mitochondria, but there also exists an alternative synthesis route for CDP-diacylglycerol that takes place in the endoplasmic reticulum. This second route may supplement this pathway. All membrane-localized enzymes are coloured dark green in the image. First, dihydroxyacetone phosphate (or glycerone phosphate) from glycolysis is used by the cytosolic enzyme glycerol-3-phosphate dehydrogenase [NAD(+)] to synthesize sn-glycerol 3-phosphate. Second, the mitochondrial outer membrane enzyme glycerol-3-phosphate acyltransferase esterifies an acyl-group to the sn-1 position of sn-glycerol 3-phosphate to form 1-acyl-sn-glycerol 3-phosphate (lysophosphatidic acid or LPA). Third, the enzyme 1-acyl-sn-glycerol-3-phosphate acyltransferase converts LPA into phosphatidic acid (PA or 1,2-diacyl-sn-glycerol 3-phosphate) by esterifying an acyl-group to the sn-2 position of the glycerol backbone. PA is then transferred to the inner mitochondrial membrane to continue cardiolipin synthesis. Fourth, magnesium-dependent phosphatidate cytidylyltransferase catalyzes the conversion of PA into CDP-diacylglycerol. Fifth, CDP-diacylglycerol--glycerol-3-phosphate 3-phosphatidyltransferase synthesizes phosphatidylglycerophosphate (PGP). Sixth, phosphatidylglycerophosphatase and protein-tyrosine phosphatase dephosphorylates PGP to form phosphatidylglycerol (PG). Last, cardiolipin synthase catalyzes the synthesis of cardiolipin by transferring a phosphatidyl group from a second CDP-diacylglycerol to PG. It requires a divalent metal cation cofactor.

Proteins
Glycerol-3-phosphate dehydrogenase [NAD(+)], cytoplasmic (Gpd1, P13707); Glycerol-3-phosphate dehydrogenase [NAD(+)], cytoplasmic (Gpd1, Q5DTS5); 1-Acyl-sn-glycerol-3-phosphate acyltransferase epsilon (Agpat5, Q9D1E8); 1-acyl-sn-glycerol-3-phosphate acyltransferase epsilon (Agpat5, Q8CGN6); Phosphatidate cytidylyltransferase 2 (Cds2, Q99L43); Phosphatidate cytidylyltransferase 2 (Cds2, Q6NSU1); CDP-diacylglycerol--glycerol-3-phosphate 3-phosphatidyltransferase, mitochondrial (Pgs1, Q8BHF7); CDP-diacylglycerol--glycerol-3-phosphate 3-phosphatidyltransferase, mitochondrial (Pgs1, Q8R4R7); Phosphatidylglycerophosphatase and protein-tyrosine phosphatase 1 (Ptpmt1, Q66GT5); Phosphatidylglycerophosphatase and protein-tyrosine phosphatase 1 (Ptpmt1, Q9D622); Glycerol-3-phosphate acyltransferase; Cardiolipin synthase

Genes in the diagram
Gpam, Crls1

Metabolites
CDP-DG(a-17:0/a-25:0); Coenzyme A; Cytidine monophosphate; Cytidine triphosphate; Dihydroxyacetone phosphate; Glycerol 3-phosphate; Heptadecanoyl-CoA; Hydrogen Ion; Isopentadecanoyl-CoA; LysoPA(i-15:0/0:0); NAD; NADH; PG(16:0/16:0); Phosphate; Pyrophosphate; Water

Reactions among these elements
1. Dihydroxyacetone phosphate + NADH => Glycerol 3-phosphate + NAD; catalyst: Glycerol-3-phosphate dehydrogenase [NAD(+)], cytoplasmic (Gpd1)
2. Isopentadecanoyl-CoA + Glycerol 3-phosphate => Coenzyme A + LysoPA(i-15:0/0:0); catalyst: Glycerol-3-phosphate acyltransferase